A KEGG organism pathway
Organism: Variovorax sp. PAMC28562 (Prokaryotes > Bacteria > Betaproteobacteria > Variovorax)
Derived from the reference map by orthology, which does not show that the pathway is active here.

Genes
- H7F36_09405: 5-formyltetrahydrofolate cyclo-ligase [K01934; EC 6.3.3.2]
- H7F36_12365: dihydrofolate reductase [K00287; EC 1.5.1.3]
- H7F36_19725: serine hydroxymethyltransferase [K00600; EC 2.1.2.1]
- H7F36_12370: thymidylate synthase [K00560; EC 2.1.1.45]
- H7F36_06270: homocysteine S-methyltransferase family protein [K00548; EC 2.1.1.13]
- metH (H7F36_06295): (GenBank) methionine synthase [K00548; EC 2.1.1.13]

Name of this pathway: Folate transport and metabolism - Variovorax sp. PAMC28562
KEGG pathway vax04981
Class: Organismal Systems > Digestive system
